iECDH10B_1368 (pascalaldo/bigg_models_data): Valine, leucine, and isoleucine metabolism
Organism: an organism or community that the file does not name
12 reactions and 9 genes.
The model file names no subsystems; reactions are grouped by the subsystem or pathway that their identifiers have in BiGG, VMH, KEGG or MetaCyc, so a group may be only a fragment of its pathway.

1. dihydroxy-acid dehydratase (2,3-dihydroxy-3-methylbutanoate), EC 4.2.1.9
   (R)-2,3-Dihydroxy-3-methylbutanoate → 3-Methyl-2-oxobutanoate + H2O  (cytosol)
   Genes: ilvD

2. valine transaminase, EC 2.6.1.42, 2.6.1.6
   2-Oxoglutarate + L-Valine ⇌ 3-Methyl-2-oxobutanoate + L-Glutamate  (cytosol)
   Genes: ECDH10B_3959

3. Valine-pyruvate aminotransferase, EC 2.6.1.66
   3-Methyl-2-oxobutanoate + L-Alanine ⇌ Pyruvate + L-Valine  (cytosol)
   Genes: ECDH10B_3753

4. 2-aceto-2-hydroxybutanoate synthase, EC 2.2.1.6
   2-Oxobutanoate + H+ + Pyruvate → (S)-2-Aceto-2-hydroxybutanoate + CO2  (cytosol)
   Genes: ECDH10B_3853 and ECDH10B_3854

5. ketol-acid reductoisomerase (2-Acetolactate), EC 1.1.1.86
   (S)-2-Aceto-2-hydroxybutanoate + H+ + NADPH ⇌ (R)-2,3-Dihydroxy-3-methylpentanoate + NADP+  (cytosol)
   Genes: ECDH10B_3963

6. Dihydroxy-acid dehydratase (2,3-dihydroxy-3-methylpentanoate), EC 4.2.1.9
   (R)-2,3-Dihydroxy-3-methylpentanoate → (S)-3-Methyl-2-oxopentanoate + H2O  (cytosol)
   Genes: ilvD

7. isoleucine transaminase, EC 2.6.1.42
   2-Oxoglutarate + L-Isoleucine ⇌ (S)-3-Methyl-2-oxopentanoate + L-Glutamate  (cytosol)
   Genes: ECDH10B_3959

8. leucine transaminase (irreversible), EC 2.6.1.42, 2.6.1.6, 2.6.1.67
   4-Methyl-2-oxopentanoate + L-Glutamate → 2-Oxoglutarate + L-Leucine  (cytosol)
   Genes: ECDH10B_3959 or ECDH10B_4243

9. acetolactate synthase, EC 2.2.1.6
   H+ + 2 Pyruvate → (S)-2-Acetolactate + CO2  (cytosol)
   Genes: ECDH10B_3853 and ECDH10B_3854

10. ketol-acid reductoisomerase (2,3-dihydroxy-3-methylbutanoate), EC 1.1.1.383, 1.1.1.86
   (R)-2,3-Dihydroxy-3-methylbutanoate + NADP+ ⇌ (S)-2-Acetolactate + H+ + NADPH  (cytosol)
   Genes: ECDH10B_3963

11. 2-Oxo-4-methyl-3-carboxypentanoate decarboxylation, EC 1.1.1.85
   3-Carboxy-4-methyl-2-oxopentanoate + H+ → 4-Methyl-2-oxopentanoate + CO2  (cytosol)
   Genes: none (spontaneous)

12. L-threonine deaminase, EC 4.3.1.19
   L-Threonine → 2-Oxobutanoate + Ammonium  (cytosol)
   Genes: ECDH10B_3291 or ECDH10B_3961